Cell cycle - Caulobacter - Devosia sp. MC521
KEGG pathway devo04112
Organism: Devosia sp. MC521 (Prokaryotes > Bacteria > Alphaproteobacteria > Devosia)
Derived from the reference map by orthology, which does not show that the pathway is active here.
Class: Cellular Processes > Cell growth and death

[Interactions and regulation (reference wiring, genes placed by orthology)]
H4N61_03980 [pleC]/H4N61_04055 [pleC] activates H4N61_08445 [pleD] by phosphorylation.
H4N61_03980 [pleC]/H4N61_04055 [pleC] inhibits H4N61_08450 [divK] by dephosphorylation.
H4N61_08450 [divK] inhibits H4N61_11210 [cckA].
H4N61_11210 [cckA] activates H4N61_14560 [chpT] by phosphorylation.
H4N61_14560 [chpT] activates H4N61_14545 [ctrA] by phosphorylation.
H4N61_14560 [chpT] inhibits H4N61_15045 [cpdR] by phosphorylation.
H4N61_14545 [ctrA] induces expression of H4N61_08450 [divK], ftsZ, ftsA, H4N61_11855 [ftsW], murG, H4N61_02490 [ccrM], H4N61_01530 [flp]/H4N61_15620 [flp]/H4N61_16765 [flp] and H4N61_08445 [pleD].
dnaA induces expression of H4N61_04765 [dnaB].
lon inhibits H4N61_02490 [ccrM].
The complex of H4N61_06090 [clpP] + clpX inhibits H4N61_14545 [ctrA].
The complex of H4N61_06090 [clpP] + clpX inhibits H4N61_15045 [cpdR].

[Genes]
lon (H4N61_06105): endopeptidase La [K01338; EC 3.4.21.53]
H4N61_06090: ATP-dependent Clp protease proteolytic subunit [K01358; EC 3.4.21.92]
dnaA (H4N61_00005): chromosomal replication initiator protein DnaA [K02313]
H4N61_04765: replicative DNA helicase [K02314; EC 5.6.2.3]
H4N61_08445: PleD family two-component system response regulator [K02488; EC 2.7.7.65]
murG (H4N61_11850): undecaprenyldiphospho-muramoylpentapeptide beta-N-acetylglucosaminyltransferase [K02563; EC 2.4.1.227]
H4N61_01530: Flp family type IVb pilin [K02651]
H4N61_15620: Flp family type IVb pilin [K02651]
H4N61_16765: hypothetical protein [K02651]
ftsZ (H4N61_11825): cell division protein FtsZ [K03531]
clpX (H4N61_06095): ATP-dependent Clp protease ATP-binding subunit ClpX [K03544]
H4N61_11855: cell division protein FtsW [K03588; EC 2.4.99.28]
ftsA (H4N61_11830): cell division protein FtsA [K03590]
H4N61_03980: PAS-domain containing protein [K07716; EC 2.7.13.3]
H4N61_04055: HAMP domain-containing histidine kinase [K07716; EC 2.7.13.3]
H4N61_08450: response regulator [K11443]
rseP (H4N61_07735): RIP metalloprotease RseP [K11749; EC 3.4.24.-]
H4N61_02490: site-specific DNA-methyltransferase [K13581; EC 2.1.1.72]
H4N61_14545: response regulator transcription factor [K13584]
H4N61_11210: response regulator [K13587; EC 2.7.13.3]
H4N61_14560: histidine phosphotransferase [K13588]
H4N61_15045: response regulator [K13589]
